D-Amino acid metabolism - Marinobacter sp. LQ44
KEGG pathway mlq00470
Organism: Marinobacter sp. LQ44 (Prokaryotes > Bacteria > other Gammaproteobacteria > Marinobacter)
Derived from the reference map by orthology, which does not show that the pathway is active here.
Class: Metabolism > Metabolism of other amino acids

Reactions:
  L-Alanine <=> D-Alanine (R00401, EC 5.1.1.1). Catalysed by alanine racemase: ASQ50_16035.
  D-Alanine => D-Alanyl-D-alanine. ATP + 2 D-Alanine <=> ADP + Orthophosphate + D-Alanyl-D-alanine (R01150, EC 6.3.2.4). Catalysed by D-alanine-D-alanine ligase: ASQ50_15645.
  D-Glutamate => UDP-N-acetylmuramoyl-L-alanyl-D-glutamate. ATP + UDP-N-acetylmuramoyl-L-alanine + D-Glutamate <=> ADP + Orthophosphate + UDP-N-acetylmuramoyl-L-alanyl-D-glutamate (R02783, EC 6.3.2.9). Catalysed by UDP-N-acetylmuramoylalanine--D-glutamate ligase: murD (ASQ50_15625).
  L-Glutamate <=> D-Glutamate (R00260, EC 5.1.1.3). Catalysed by glutamate racemase: ASQ50_16725.
  D-Phenylalanine => Phenylpyruvate. D-Phenylalanine + H2O + Quinone <=> Phenylpyruvate + Ammonia + Hydroquinone (R01374, EC 1.4.5.1). Catalysed by D-amino-acid dehydrogenase: ASQ50_05565, ASQ50_12180.
  LL-2,6-Diaminoheptanedioate <=> meso-2,6-Diaminoheptanedioate (R02735, EC 5.1.1.7). Catalysed by diaminopimelate epimerase: ASQ50_13705.
  meso-2,6-Diaminoheptanedioate => L-Lysine. meso-2,6-Diaminoheptanedioate <=> L-Lysine + CO2 (R00451, EC 4.1.1.20). Catalysed by diaminopimelate decarboxylase: ASQ50_13700.

Compounds on the reference map, across all species:
Pyruvate; L-Glutamate; 2-Oxoglutarate; Oxaloacetate; Glycine; L-Alanine; L-Lysine; L-Aspartate; L-Arginine; L-Glutamine; L-Serine; L-Methionine; L-Ornithine; L-Phenylalanine; Acetaldehyde; L-Cysteine; D-Alanine; Putrescine; L-Histidine; L-Proline; Phenylpyruvate; L-Threonine; D-Glutamate; D-Aspartate; 5-Aminopentanoate; 2,5-Dioxopentanoate; D-Ornithine; N-Acetyl-L-glutamate; LL-2,6-Diaminoheptanedioate; meso-2,6-Diaminoheptanedioate; UDP-N-acetylmuramoyl-L-alanyl-D-glutamate; D-Lysine; D-Serine; D-Proline; D-Arginine; D-Cysteine; D-Glutamine; D-Threonine; D-Methionine; D-Alanyl-D-alanine; 5-Amino-2-oxopentanoic acid; Hydroxyproline; 4-Methylthio-2-oxobutanoic acid; Bacitracin; Cadaverine; D-Lombricine; 5-Oxo-D-proline; D-Phenylalanine; N-Phospho-D-lombricine; 6-Amino-2-oxohexanoate; 2-Amino-4-oxopentanoic acid; cis-4-Hydroxy-D-proline; 1-Pyrroline-2-carboxylate; 5-Guanidino-2-oxopentanoate; 5-D-Glutamyl-D-glutamyl-peptide; (2R,4S)-2,4-Diaminopentanoate; O-D-Alanyl-poly(ribitol phosphate); 1-Pyrroline-4-hydroxy-2-carboxylate; D-Alanyl-alanyl-poly(glycerolphosphate); (2R,5S)-2,5-Diaminohexanoate; N-Acetyl-D-phenylalanine; 2-Amino-5-oxohexanoate; Linatine; 2-Oxo-4-hydroxy-5-aminovalerate; Pyrrole-2-carboxylate; D-Histidine; Staphylopine; (2S)-2-Amino-4-{[(1R)-1-carboxy-2-(1H-imidazol-4-yl)ethyl]amino}butanoate; N-Acetyl-D-glutamate

Related pathways:
  Glycolysis / Gluconeogenesis; Citrate cycle (TCA cycle); Alanine, aspartate and glutamate metabolism; Glycine, serine and threonine metabolism; Cysteine and methionine metabolism; Lysine biosynthesis; Lysine degradation; Arginine and proline metabolism; Histidine metabolism; Phenylalanine metabolism; Peptidoglycan biosynthesis; Pyruvate metabolism
